blankName (saracardoso/Metabolic_Models): Arachidonic acid metabolism
Organism: Homo sapiens
118 reactions and 107 genes.

1. MAR00931, EC 1.14.14.1
   arachidonate + H+ + NADPH + O2 → 7-HETE + H2O + NADP+  (cytosol)
   Genes: CYP3A43 or CYP2D6 or CYP3A5 or CYP2C18 or CYP2E1 or CYP2J2 or CYP19A1 or CYP1B1 or CYP2C9 or CYP2C8 or CYP1A1 or CYP1A2 or CYP4B1 or CYP2U1 or CYP3A4 or CYP3A7 or CYP2C19 or CYP2S1 or CYP4F11 or CYP4Z1 or CYP4F12 or CYP4X1 or CYP4F8 or CYP2B6 or CYP2F1 or CYP2A13 or CYP2A7 or CYP2A6 or CYP3A7-CYP3A51P

2. MAR00932, EC 1.14.14.1
   arachidonate + H+ + NADPH + O2 → 8-HETE + H2O + NADP+  (cytosol)
   Genes: CYP3A43 or CYP2D6 or CYP3A5 or CYP2C18 or CYP2E1 or CYP2J2 or CYP19A1 or CYP1B1 or CYP2C9 or CYP2C8 or CYP1A1 or CYP1A2 or CYP4B1 or CYP2U1 or CYP3A4 or CYP3A7 or CYP2C19 or CYP2S1 or CYP4F11 or CYP4Z1 or CYP4F12 or CYP4X1 or CYP4F8 or CYP2B6 or CYP2F1 or CYP2A13 or CYP2A7 or CYP2A6 or CYP3A7-CYP3A51P

3. MAR00933, EC 1.14.14.1
   arachidonate + H+ + NADPH + O2 → 9-HETE + H2O + NADP+  (cytosol)
   Genes: CYP3A43 or CYP2D6 or CYP3A5 or CYP2C18 or CYP2E1 or CYP2J2 or CYP19A1 or CYP1B1 or CYP2C9 or CYP2C8 or CYP1A1 or CYP1A2 or CYP4B1 or CYP2U1 or CYP3A4 or CYP3A7 or CYP2C19 or CYP2S1 or CYP4F11 or CYP4Z1 or CYP4F12 or CYP4X1 or CYP4F8 or CYP2B6 or CYP2F1 or CYP2A13 or CYP2A7 or CYP2A6 or CYP3A7-CYP3A51P

4. MAR00934, EC 1.14.14.1
   arachidonate + H+ + NADPH + O2 → 10-HETE + H2O + NADP+  (cytosol)
   Genes: CYP3A43 or CYP2D6 or CYP3A5 or CYP2C18 or CYP2E1 or CYP2J2 or CYP19A1 or CYP1B1 or CYP2C9 or CYP2C8 or CYP1A1 or CYP1A2 or CYP4B1 or CYP2U1 or CYP3A4 or CYP3A7 or CYP2C19 or CYP2S1 or CYP4F11 or CYP4Z1 or CYP4F12 or CYP4X1 or CYP4F8 or CYP2B6 or CYP2F1 or CYP2A13 or CYP2A7 or CYP2A6 or CYP3A7-CYP3A51P Closed in the default model.

5. MAR00935, EC 1.14.14.1
   arachidonate + H+ + NADPH + O2 → 11-HETE + H2O + NADP+  (cytosol)
   Genes: CYP3A43 or CYP2D6 or CYP3A5 or CYP2C18 or CYP2E1 or CYP2J2 or CYP19A1 or CYP1B1 or CYP2C9 or CYP2C8 or CYP1A1 or CYP1A2 or CYP4B1 or CYP2U1 or CYP3A4 or CYP3A7 or CYP2C19 or CYP2S1 or CYP4F11 or CYP4Z1 or CYP4F12 or CYP4X1 or CYP4F8 or CYP2B6 or CYP2F1 or CYP2A13 or CYP2A7 or CYP2A6 or CYP3A7-CYP3A51P

6. MAR00936, EC 1.14.14.1
   arachidonate + H+ + NADPH + O2 → 13-HETE + H2O + NADP+  (cytosol)
   Genes: CYP3A43 or CYP2D6 or CYP3A5 or CYP2C18 or CYP2E1 or CYP2J2 or CYP19A1 or CYP1B1 or CYP2C9 or CYP2C8 or CYP1A1 or CYP1A2 or CYP4B1 or CYP2U1 or CYP3A4 or CYP3A7 or CYP2C19 or CYP2S1 or CYP4F11 or CYP4Z1 or CYP4F12 or CYP4X1 or CYP4F8 or CYP2B6 or CYP2F1 or CYP2A13 or CYP2A7 or CYP2A6 or CYP3A7-CYP3A51P

7. MAR00937, EC 1.14.14.1
   arachidonate + H+ + NADPH + O2 → 16(R)-HETE + H2O + NADP+  (cytosol)
   Genes: CYP3A43 or CYP2D6 or CYP3A5 or CYP2C18 or CYP2E1 or CYP2J2 or CYP19A1 or CYP1B1 or CYP2C9 or CYP2C8 or CYP1A1 or CYP1A2 or CYP4B1 or CYP2U1 or CYP3A4 or CYP3A7 or CYP2C19 or CYP2S1 or CYP4F11 or CYP4Z1 or CYP4F12 or CYP4X1 or CYP4F8 or CYP2B6 or CYP2F1 or CYP2A13 or CYP2A7 or CYP2A6

8. MAR00938, EC 1.14.14.1
   arachidonate + H+ + NADPH + O2 → 17-HETE + H2O + NADP+  (cytosol)
   Genes: CYP3A43 or CYP2D6 or CYP3A5 or CYP2C18 or CYP2E1 or CYP2J2 or CYP19A1 or CYP1B1 or CYP2C9 or CYP2C8 or CYP1A1 or CYP1A2 or CYP4B1 or CYP2U1 or CYP3A4 or CYP3A7 or CYP2C19 or CYP2S1 or CYP4F11 or CYP4Z1 or CYP4F12 or CYP4X1 or CYP4F8 or CYP2B6 or CYP2F1 or CYP2A13 or CYP2A7 or CYP2A6 or CYP3A7-CYP3A51P

9. MAR00939, EC 1.14.14.1
   arachidonate + H+ + NADPH + O2 → 18-HETE + H2O + NADP+  (cytosol)
   Genes: CYP3A43 or CYP2D6 or CYP3A5 or CYP2C18 or CYP2E1 or CYP2J2 or CYP19A1 or CYP1B1 or CYP2C9 or CYP2C8 or CYP1A1 or CYP1A2 or CYP4B1 or CYP2U1 or CYP3A4 or CYP3A7 or CYP2C19 or CYP2S1 or CYP4F11 or CYP4Z1 or CYP4F12 or CYP4X1 or CYP4F8 or CYP2B6 or CYP2F1 or CYP2A13 or CYP2A7 or CYP2A6 or CYP3A7-CYP3A51P

10. MAR00940, EC 1.14.14.1
   arachidonate + H+ + NADPH + O2 → 19(S)-HETE + H2O + NADP+  (cytosol)
   Genes: CYP3A43 or CYP2D6 or CYP3A5 or CYP2C18 or CYP2E1 or CYP2J2 or CYP19A1 or CYP1B1 or CYP2C9 or CYP2C8 or CYP1A1 or CYP1A2 or CYP4B1 or CYP2U1 or CYP3A4 or CYP3A7 or CYP2C19 or CYP2S1 or CYP4F11 or CYP4Z1 or CYP4F12 or CYP4X1 or CYP4F8 or CYP2B6 or CYP2F1 or CYP2A13 or CYP2A7 or CYP2A6

11. MAR00941, EC 1.14.15.3
   arachidonate + H+ + NADPH + O2 → 20-hydroxy-arachidonate + H2O + NADP+  (cytosol)
   Genes: CYP4A22 or CYP4A11 Closed in the default model.

12. MAR00942, EC 1.14.14.1
   arachidonate + H+ + NADPH + O2 → 5,6-EET + H2O + NADP+  (cytosol)
   Genes: CYP3A43 or CYP2D6 or CYP3A5 or CYP2C18 or CYP2E1 or CYP2J2 or CYP19A1 or CYP1B1 or CYP2C9 or CYP2C8 or CYP1A1 or CYP1A2 or CYP4B1 or CYP2U1 or CYP3A4 or CYP3A7 or CYP2C19 or CYP2S1 or CYP4F11 or CYP4Z1 or CYP4F12 or CYP4X1 or CYP4F8 or CYP2B6 or CYP2F1 or CYP2A13 or CYP2A7 or CYP2A6 Closed in the default model.

13. MAR00945, EC 3.3.2.9, 3.3.2.10
   5,6-EET + H2O → 5,6-DHET  (cytosol)
   Genes: EPHX2 or EPHX1

14. MAR00943, EC 1.14.14.1
   arachidonate + FADH2 + O2 → 5,6-EET + FAD + H2O  (cytosol)
   Genes: CYP3A43 or CYP2D6 or CYP3A5 or CYP2C18 or CYP2E1 or CYP2J2 or CYP19A1 or CYP1B1 or CYP2C9 or CYP2C8 or CYP1A1 or CYP1A2 or CYP4B1 or CYP2U1 or CYP3A4 or CYP3A7 or CYP2C19 or CYP2S1 or CYP4F11 or CYP4Z1 or CYP4F12 or CYP4X1 or CYP4F8 or CYP2B6 or CYP2F1 or CYP2A13 or CYP2A7 or CYP2A6 or CYP3A7-CYP3A51P
   Evidence: PMID 8651708 Closed in the default model.

15. MAR00944, EC 1.14.14.1
   arachidonate + FADH2 + O2 → 5,6-EET + FAD + H2O  (endoplasmic reticulum)
   Genes: CYP3A43 or CYP2D6 or CYP3A5 or CYP2C18 or CYP2E1 or CYP2J2 or CYP19A1 or CYP1B1 or CYP2C9 or CYP2C8 or CYP1A1 or CYP1A2 or CYP4B1 or CYP2U1 or CYP3A4 or CYP3A7 or CYP2C19 or CYP2S1 or CYP4F11 or CYP4Z1 or CYP4F12 or CYP4X1 or CYP4F8 or CYP2B6 or CYP2F1 or CYP2A13 or CYP2A7 or CYP2A6 or CYP3A7-CYP3A51P
   Evidence: PMID 8651708

16. MAR00946, EC 1.14.14.1
   arachidonate + H+ + NADPH + O2 → 8,9-EET + H2O + NADP+  (cytosol)
   Genes: CYP3A43 or CYP2D6 or CYP3A5 or CYP2C18 or CYP2E1 or CYP2J2 or CYP19A1 or CYP1B1 or CYP2C9 or CYP2C8 or CYP1A1 or CYP1A2 or CYP4B1 or CYP2U1 or CYP3A4 or CYP3A7 or CYP2C19 or CYP2S1 or CYP4F11 or CYP4Z1 or CYP4F12 or CYP4X1 or CYP4F8 or CYP2B6 or CYP2F1 or CYP2A13 or CYP2A7 or CYP2A6 Closed in the default model.

17. MAR00949, EC 3.3.2.9, 3.3.2.10
   8,9-EET + H2O → 8,9-DHET  (cytosol)
   Genes: EPHX2 or EPHX1

18. MAR00947, EC 1.14.14.1
   arachidonate + FADH2 + O2 → 8,9-EET + FAD + H2O  (cytosol)
   Genes: CYP3A43 or CYP2D6 or CYP3A5 or CYP2C18 or CYP2E1 or CYP2J2 or CYP19A1 or CYP1B1 or CYP2C9 or CYP2C8 or CYP1A1 or CYP1A2 or CYP4B1 or CYP2U1 or CYP3A4 or CYP3A7 or CYP2C19 or CYP2S1 or CYP4F11 or CYP4Z1 or CYP4F12 or CYP4X1 or CYP4F8 or CYP2B6 or CYP2F1 or CYP2A13 or CYP2A7 or CYP2A6 or CYP3A7-CYP3A51P
   Evidence: PMID 8651708 Closed in the default model.

19. MAR00948, EC 1.14.14.1
   arachidonate + FADH2 + O2 → 8,9-EET + FAD + H2O  (endoplasmic reticulum)
   Genes: CYP3A43 or CYP2D6 or CYP3A5 or CYP2C18 or CYP2E1 or CYP2J2 or CYP19A1 or CYP1B1 or CYP2C9 or CYP2C8 or CYP1A1 or CYP1A2 or CYP4B1 or CYP2U1 or CYP3A4 or CYP3A7 or CYP2C19 or CYP2S1 or CYP4F11 or CYP4Z1 or CYP4F12 or CYP4X1 or CYP4F8 or CYP2B6 or CYP2F1 or CYP2A13 or CYP2A7 or CYP2A6 or CYP3A7-CYP3A51P
   Evidence: PMID 8651708

20. MAR00950, EC 1.14.14.1
   arachidonate + H+ + NADPH + O2 → 11,12-EET + H2O + NADP+  (cytosol)
   Genes: CYP3A43 or CYP2D6 or CYP3A5 or CYP2C18 or CYP2E1 or CYP2J2 or CYP19A1 or CYP1B1 or CYP2C9 or CYP2C8 or CYP1A1 or CYP1A2 or CYP4B1 or CYP2U1 or CYP3A4 or CYP3A7 or CYP2C19 or CYP2S1 or CYP4F11 or CYP4Z1 or CYP4F12 or CYP4X1 or CYP4F8 or CYP2B6 or CYP2F1 or CYP2A13 or CYP2A7 or CYP2A6 Closed in the default model.

21. MAR00953, EC 3.3.2.9, 3.3.2.10
   11,12-EET + H2O → 11,12-DHET  (cytosol)
   Genes: EPHX2 or EPHX1

22. MAR01065, EC 1.1.1.35, 1.3.3.6, 2.3.1.154, 2.3.1.16, 3.1.2.2, 4.2.1.17, 5.1.99.4, 6.2.1.-
   11,12-EET + ATP + CoA + 2 H2O + NAD+ + O2 → 9,10-epoxy-(6Z,12Z)-octadecadienoic acid + acetyl-CoA + AMP + H2O2 + NADH + PPi  (cytosol)
   Genes: ACAA1 or HSD17B10 or HADHA or ACOX3 or ACOT7 or ACOT8 or ACOT2 or ECHS1 or SLC27A1 or HSD17B4 or BAAT or HADHB or HADH or SLC27A2 or SLC27A3 or AASDH or ACOX1 or ACSF2 or SLC27A4 or ACAA2 or ACSF3 or ACOT4 or ACOT1 or AMACR

23. MAR01066, EC 1.1.1.35, 1.3.3.6, 2.3.1.154, 2.3.1.16, 3.1.2.2, 4.2.1.17, 5.1.99.4, 6.2.1.-
   9,10-epoxy-(6Z,12Z)-octadecadienoic acid + ATP + CoA + 2 H2O + NAD+ + O2 → 7,8-epoxy-(4Z,10Z)-hexadecadienoic acid + acetyl-CoA + AMP + 2 H+ + H2O2 + NADH + PPi  (cytosol)
   Genes: ACAA1 or HSD17B10 or HADHA or ACOX3 or ACOT7 or ACOT8 or ACOT2 or ECHS1 or SLC27A1 or HSD17B4 or BAAT or HADHB or HADH or SLC27A2 or SLC27A3 or AASDH or ACOX1 or ACSF2 or SLC27A4 or ACAA2 or ACSF3 or ACOT4 or ACOT1 or AMACR

24. MAR01067, EC 1.1.1.35, 1.3.3.6, 2.3.1.154, 2.3.1.16, 3.1.2.2, 4.2.1.17, 5.1.99.4, 6.2.1.-
   7,8-epoxy-(4Z,10Z)-hexadecadienoic acid + ATP + CoA + 2 H2O + NAD+ + O2 → 5,6-epoxy-(8Z)-tetradecenoic acid + acetyl-CoA + AMP + H2O2 + NADH + PPi  (cytosol)
   Genes: ACAA1 or HSD17B10 or HADHA or ACOX3 or ACOT7 or ACOT8 or ACOT2 or ECHS1 or SLC27A1 or HSD17B4 or BAAT or HADHB or HADH or SLC27A2 or SLC27A3 or AASDH or ACOX1 or ACSF2 or SLC27A4 or ACAA2 or ACSF3 or ACOT4 or ACOT1 or AMACR

25. MAR00951, EC 1.14.14.1
   arachidonate + FADH2 + O2 → 11,12-EET + FAD + H2O  (cytosol)
   Genes: CYP3A43 or CYP2D6 or CYP3A5 or CYP2C18 or CYP2E1 or CYP2J2 or CYP19A1 or CYP1B1 or CYP2C9 or CYP2C8 or CYP1A1 or CYP1A2 or CYP4B1 or CYP2U1 or CYP3A4 or CYP3A7 or CYP2C19 or CYP2S1 or CYP4F11 or CYP4Z1 or CYP4F12 or CYP4X1 or CYP4F8 or CYP2B6 or CYP2F1 or CYP2A13 or CYP2A7 or CYP2A6 or CYP3A7-CYP3A51P
   Evidence: PMID 8651708 Closed in the default model.

26. MAR00954, EC 1.14.14.1
   arachidonate + H+ + NADPH + O2 → 14,15-EET + H2O + NADP+  (cytosol)
   Genes: CYP3A43 or CYP2D6 or CYP3A5 or CYP2C18 or CYP2E1 or CYP2J2 or CYP19A1 or CYP1B1 or CYP2C9 or CYP2C8 or CYP1A1 or CYP1A2 or CYP4B1 or CYP2U1 or CYP3A4 or CYP3A7 or CYP2C19 or CYP2S1 or CYP4F11 or CYP4Z1 or CYP4F12 or CYP4X1 or CYP4F8 or CYP2B6 or CYP2F1 or CYP2A13 or CYP2A7 or CYP2A6 Closed in the default model.

27. MAR00957, EC 3.3.2.9, 3.3.2.10
   14,15-EET + H2O → 14,15-DHET  (cytosol)
   Genes: EPHX2 or EPHX1

28. MAR01068, EC 1.1.1.35, 1.3.3.6, 2.3.1.154, 2.3.1.16, 3.1.2.2, 4.2.1.17, 5.1.99.4, 6.2.1.-
   14,15-EET + ATP + CoA + 2 H2O + NAD+ + O2 → 12,13-epoxy-(6Z,9Z)-octadecadienoic acid + acetyl-CoA + AMP + H2O2 + NADH + PPi  (cytosol)
   Genes: ACAA1 or HSD17B10 or HADHA or ACOX3 or ACOT7 or ACOT8 or ACOT2 or ECHS1 or SLC27A1 or HSD17B4 or BAAT or HADHB or HADH or SLC27A2 or SLC27A3 or AASDH or ACOX1 or ACSF2 or SLC27A4 or ACAA2 or ACSF3 or ACOT4 or ACOT1 or AMACR

29. MAR01069, EC 1.1.1.35, 1.3.3.6, 2.3.1.154, 2.3.1.16, 3.1.2.2, 4.2.1.17, 5.1.99.4, 6.2.1.-
   12,13-epoxy-(6Z,9Z)-octadecadienoic acid + ATP + CoA + 2 H2O + NAD+ + O2 → 10,11-epoxy-(4Z,7Z)-hexadecadienoic acid + acetyl-CoA + AMP + 2 H+ + H2O2 + NADH + PPi  (cytosol)
   Genes: ACAA1 or HSD17B10 or HADHA or ACOX3 or ACOT7 or ACOT8 or ACOT2 or ECHS1 or SLC27A1 or HSD17B4 or BAAT or HADHB or HADH or SLC27A2 or SLC27A3 or AASDH or ACOX1 or ACSF2 or SLC27A4 or ACAA2 or ACSF3 or ACOT4 or ACOT1 or AMACR

30. MAR01070, EC 1.1.1.35, 1.3.3.6, 2.3.1.154, 2.3.1.16, 3.1.2.2, 4.2.1.17, 5.1.99.4, 6.2.1.-
   10,11-epoxy-(4Z,7Z)-hexadecadienoic acid + ATP + CoA + H+ + 2 H2O + NAD+ + O2 → 8,9-epoxy-(5Z)-tetradecenoic acid + acetyl-CoA + AMP + H2O2 + NADH + PPi  (cytosol)
   Genes: ACAA1 or HSD17B10 or HADHA or ACOX3 or ACOT7 or ACOT8 or ACOT2 or ECHS1 or SLC27A1 or HSD17B4 or BAAT or HADHB or HADH or SLC27A2 or SLC27A3 or AASDH or ACOX1 or ACSF2 or SLC27A4 or ACAA2 or ACSF3 or ACOT4 or ACOT1 or AMACR

31. MAR00955, EC 1.14.14.1
   arachidonate + FADH2 + O2 → 14,15-EET + FAD + H2O  (cytosol)
   Genes: CYP3A43 or CYP2D6 or CYP3A5 or CYP2C18 or CYP2E1 or CYP2J2 or CYP19A1 or CYP1B1 or CYP2C9 or CYP2C8 or CYP1A1 or CYP1A2 or CYP4B1 or CYP2U1 or CYP3A4 or CYP3A7 or CYP2C19 or CYP2S1 or CYP4F11 or CYP4Z1 or CYP4F12 or CYP4X1 or CYP4F8 or CYP2B6 or CYP2F1 or CYP2A13 or CYP2A7 or CYP2A6 or CYP3A7-CYP3A51P
   Evidence: PMID 8651708 Closed in the default model.

32. MAR00956, EC 1.14.14.1
   arachidonate + FADH2 + O2 → 14,15-EET + FAD + H2O  (endoplasmic reticulum)
   Genes: CYP3A43 or CYP2D6 or CYP3A5 or CYP2C18 or CYP2E1 or CYP2J2 or CYP19A1 or CYP1B1 or CYP2C9 or CYP2C8 or CYP1A1 or CYP1A2 or CYP4B1 or CYP2U1 or CYP3A4 or CYP3A7 or CYP2C19 or CYP2S1 or CYP4F11 or CYP4Z1 or CYP4F12 or CYP4X1 or CYP4F8 or CYP2B6 or CYP2F1 or CYP2A13 or CYP2A7 or CYP2A6 or CYP3A7-CYP3A51P
   Evidence: PMID 8651708

33. MAR00958, EC 1.13.11.34
   arachidonate + O2 → 5(S)-HPETE  (cytosol)
   Genes: ALOX5
   Evidence: PMID 3118366, 3164719, 3006030

34. MAR00959, EC 1.13.11.34
   5(S)-HPETE → H2O + leukotriene A4  (cytosol)
   Genes: ALOX5
   Evidence: PMID 3164719, 3118366, 3006030

35. MAR00960, EC 1.11.1.9
   5(S)-HPETE + 2 GSH → 5(S)-HETE + GSSG + H2O  (cytosol)
   Genes: GPX7 or PRDX6 or GPX8 or GPX4 or GPX2 or GPX6 or GPX3 or GPX5 or GPX1 Closed in the default model.

36. MAR00961, EC 1.13.11.31
   5(S)-HETE + 2 H+ + O2 → H2O + leukotriene B4  (cytosol)
   Genes: ALOX12
   Evidence: PMID 1326548, 7929234 Closed in the default model.

37. Carbonyl Reductase (NADPH) (MAR03886), EC 1.1.1.184
   leukotriene B4 + NADP+ ⇌ 5-oxo-12-HETE + H+ + NADPH  (cytosol)
   Genes: CBR1 or CBR3
   Evidence: PMID 1326548, 7929234

38. MAR00979
   5-oxo-12-HETE ⇌ 5-oxo-6-trans-LTB4  (cytosol)
   Evidence: PMID 1326548, 7929234

39. MAR00980, EC 1.1.1.184
   5,12-DiHETE + NADP+ ⇌ 5-oxo-12-HETE + H+ + NADPH  (cytosol)
   Genes: DHRS4 or CBR1 or CBR3
   Evidence: PMID 7929234, 1326548

40. Leukotriene-B4 20-Monooxygenase (MAR03909), EC 1.14.13.30
   H+ + leukotriene B4 + NADPH + O2 → 5,12,20-TriHETE + H2O + NADP+  (cytosol)
   Evidence: PMID 10224163, 2377602, 9837935

41. MAR00969, EC 1.14.13.30
   5(S)-HETE + H+ + NADPH + O2 → 20-hydroxy-5S-HETE + H2O + NADP+  (cytosol)
   Genes: CYP4F11 or CYP4F22 or CYP4F2 or CYP4F8 or CYP4F3
   Evidence: PMID 7929234, 1326548

42. MAR00971, EC 1.13.11.34
   5(S)-HETE + 2 H+ + O2 → 5,15-DiHETE + H2O  (cytosol)
   Genes: ALOX5
   Evidence: PMID 1326548, 7929234

43. MAR00973, EC 1.1.1.184
   5(S)-HETE + NADP+ ⇌ 5-oxo-ETE + H+ + NADPH  (cytosol)
   Genes: DHRS4 or CBR1 or CBR3
   Evidence: PMID 1326548, 7929234

44. MAR00976, EC 1.13.11.31
   5-oxo-ETE + 2 H+ + O2 → 5-oxo-12-HETE + H2O  (cytosol)
   Genes: ALOX12
   Evidence: PMID 7929234, 1326548 Closed in the default model.

45. Arachidonate 12-Lipoxygenase (MAR03932), EC 1.13.11.31
   2 5-oxo-ETE + O2 → 2 5-oxo-12-HETE  (cytosol)
   Genes: ALOX12
   Evidence: PMID 1326548, 7929234

46. MAR00963, EC 1.11.1.9
   5(S)-HPETE + 2 GSH → 5(S)-HETE + GSSG + H2O  (mitochondria)
   Genes: GPX7 or PRDX6 or GPX8 or GPX4 or GPX2 or GPX6 or GPX3 or GPX5 or GPX1

47. MAR00964, EC 1.13.11.31
   5(S)-HETE + 2 H+ + O2 → H2O + leukotriene B4  (mitochondria)
   Genes: ALOX12
   Evidence: PMID 1326548, 7929234 Closed in the default model.

48. Carbonyl Reductase (NADPH) (MAR03887), EC 1.1.1.184
   leukotriene B4 + NADP+ ⇌ H+ + NADPH + 5-oxo-12-HETE  (mitochondria)
   Genes: DHRS4
   Evidence: PMID 1326548, 7929234

49. Carbonyl Reductase (NADPH) (MAR03894), EC 1.1.1.184
   5(S)-HETE + NADP+ ⇌ H+ + NADPH + 5-oxo-ETE  (mitochondria)
   Genes: DHRS4
   Evidence: PMID 1326548, 7929234

50. Arachidonate 12-Lipoxygenase (MAR03934), EC 1.13.11.31
   O2 + 2 5-oxo-ETE → 2 5-oxo-12-HETE  (mitochondria)
   Evidence: PMID 1326548, 7929234

51. MAR00967, EC 1.13.11.31
   5(S)-HETE + 2 H+ + O2 → H2O + leukotriene B4  (endoplasmic reticulum)
   Genes: ALOX12
   Evidence: PMID 1326548, 7929234 Closed in the default model.

52. MAR00981, EC 1.14.13.30
   5,12-DiHETE + H+ + NADPH + O2 → 5,12,20-TriHETE + H2O + NADP+  (cytosol)
   Genes: CYP4F11 or CYP4F22 or CYP4F2 or CYP4F8 or CYP4F3
   Evidence: PMID 9837935, 2377602, 10224163

53. MAR00983, EC 1.13.11.33
   arachidonate + O2 → 15(S)-HPETE  (cytosol)
   Genes: ALOX15 or ALOX15B Closed in the default model.

54. MAR00991, EC 1.14.14.1
   15(S)-HPETE ⇌ 15H-11,12-EETA  (cytosol)
   Genes: CYP3A43 or CYP2D6 or CYP3A5 or CYP2C18 or CYP2E1 or CYP2J2 or CYP19A1 or CYP1B1 or CYP2C9 or CYP2C8 or CYP1A1 or CYP1A2 or CYP4B1 or CYP2U1 or CYP3A4 or CYP3A7 or CYP2C19 or CYP2S1 or CYP4F11 or CYP4Z1 or CYP4F12 or CYP4X1 or CYP4F8 or CYP2B6 or CYP2F1 or CYP2A13 or CYP2A7 or CYP2A6

55. MAR00992, EC 1.14.14.1
   11,12,15-THETA ⇌ 15H-11,12-EETA + H2O  (cytosol)
   Genes: CYP3A43 or CYP2D6 or CYP3A5 or CYP2C18 or CYP2E1 or CYP2J2 or CYP19A1 or CYP1B1 or CYP2C9 or CYP2C8 or CYP1A1 or CYP1A2 or CYP4B1 or CYP2U1 or CYP3A4 or CYP3A7 or CYP2C19 or CYP2S1 or CYP4F11 or CYP4Z1 or CYP4F12 or CYP4X1 or CYP4F8 or CYP2B6 or CYP2F1 or CYP2A13 or CYP2A7 or CYP2A6

56. MAR00993, EC 1.14.14.1
   11h-14,15-EETA ⇌ 15(S)-HPETE  (cytosol)
   Genes: CYP3A43 or CYP2D6 or CYP3A5 or CYP2C18 or CYP2E1 or CYP2J2 or CYP19A1 or CYP1B1 or CYP2C9 or CYP2C8 or CYP1A1 or CYP1A2 or CYP4B1 or CYP2U1 or CYP3A4 or CYP3A7 or CYP2C19 or CYP2S1 or CYP4F11 or CYP4Z1 or CYP4F12 or CYP4X1 or CYP4F8 or CYP2B6 or CYP2F1 or CYP2A13 or CYP2A7 or CYP2A6

57. MAR01015, EC 1.13.11.34
   15(S)-HPETE + O2 → 5,6-epoxytetraene + H2O2  (cytosol)
   Genes: ALOX5
   Evidence: PMID 9870464, 11323741

58. MAR01020, EC 3.3.2.9, 3.3.2.10
   5,6-epoxytetraene + H2O ⇌ lipoxin B4  (cytosol)
   Genes: EPHX2 or EPHX1
   Evidence: PMID 11323741, 9870464

59. MAR01025, EC 3.3.2.9, 3.3.2.10
   5,6-epoxytetraene + H2O → lipoxin A4  (cytosol)
   Genes: EPHX2 or EPHX1
   Evidence: PMID 9870464, 11323741 Closed in the default model.

60. MAR00985, EC 1.13.11.33
   arachidonate + O2 → 15(S)-HPETE  (nucleus)
   Genes: ALOX15 or ALOX15B

61. MAR01011, EC 1.13.11.31
   14,15-DiHETE ⇌ 15(S)-HPETE  (nucleus)
   Genes: ALOX12
   Evidence: PMID 10224163

62. MAR01016, EC 1.13.11.34
   15(S)-HPETE + O2 → 5,6-epoxytetraene + H2O2  (nucleus)
   Genes: ALOX5
   Evidence: PMID 9870464, 11323741

63. MAR01021, EC 3.3.2.9, 3.3.2.10
   5,6-epoxytetraene + H2O ⇌ lipoxin B4  (nucleus)
   Genes: EPHX2 or EPHX1
   Evidence: PMID 11323741, 9870464

64. MAR01026, EC 3.3.2.9, 3.3.2.10
   5,6-epoxytetraene + H2O ⇌ lipoxin A4  (nucleus)
   Genes: EPHX2 or EPHX1
   Evidence: PMID 9870464, 11323741

65. MAR00986, EC 1.13.11.33
   arachidonate + O2 → 15(S)-HPETE  (endoplasmic reticulum)
   Genes: ALOX15 or ALOX15B

66. MAR01017, EC 1.13.11.34
   15(S)-HPETE + O2 → 5,6-epoxytetraene + H2O2  (endoplasmic reticulum)
   Genes: ALOX5
   Evidence: PMID 9870464, 11323741

67. MAR01022, EC 3.3.2.9, 3.3.2.10
   5,6-epoxytetraene + H2O ⇌ lipoxin B4  (endoplasmic reticulum)
   Genes: EPHX2 or EPHX1
   Evidence: PMID 11323741, 9870464

68. MAR01027, EC 3.3.2.9, 3.3.2.10
   5,6-epoxytetraene + H2O ⇌ lipoxin A4  (endoplasmic reticulum)
   Genes: EPHX2 or EPHX1
   Evidence: PMID 9870464, 11323741

69. MAR00994, EC 1.14.14.1
   11,14,15-THETA ⇌ 11h-14,15-EETA + H2O  (cytosol)
   Genes: CYP3A43 or CYP2D6 or CYP3A5 or CYP2C18 or CYP2E1 or CYP2J2 or CYP19A1 or CYP1B1 or CYP2C9 or CYP2C8 or CYP1A1 or CYP1A2 or CYP4B1 or CYP2U1 or CYP3A4 or CYP3A7 or CYP2C19 or CYP2S1 or CYP4F11 or CYP4Z1 or CYP4F12 or CYP4X1 or CYP4F8 or CYP2B6 or CYP2F1 or CYP2A13 or CYP2A7 or CYP2A6

70. MAR00995, EC 1.14.99.1
   arachidonate + H+ + NADPH + O2 → 15(R)-HETE + H2O + NADP+  (cytosol)
   Genes: PTGS2 or PTGS1

71. MAR00998, EC 1.13.11.34
   15(R)-HETE + O2 → (5S,6S)-epoxy-(15R)-hydroxy-ETE + H2O  (cytosol)
   Genes: ALOX5
   Evidence: PMID 11323741, 11323741, 9870464

72. MAR01002, EC 3.3.2.9, 3.3.2.10
   (5S,6S)-epoxy-(15R)-hydroxy-ETE + H2O ⇌ 15-epi-lipoxin A4  (cytosol)
   Genes: EPHX2 or EPHX1
   Evidence: PMID 11323741, 9870464, 11323741

73. MAR01006, EC 3.3.2.9, 3.3.2.10
   (5S,6S)-epoxy-(15R)-hydroxy-ETE + H2O ⇌ 15-epi-lipoxin B4  (cytosol)
   Genes: EPHX2 or EPHX1
   Evidence: PMID 11323741, 11323741, 9870464

74. MAR00997, EC 1.14.99.1
   arachidonate + H+ + NADPH + O2 → 15(R)-HETE + H2O + NADP+  (endoplasmic reticulum)
   Genes: PTGS2 or PTGS1

75. MAR01000, EC 1.13.11.34
   15(R)-HETE + O2 → (5S,6S)-epoxy-(15R)-hydroxy-ETE + H2O  (endoplasmic reticulum)
   Genes: ALOX5
   Evidence: PMID 11323741, 11323741, 9870464

76. MAR01004, EC 3.3.2.9, 3.3.2.10
   (5S,6S)-epoxy-(15R)-hydroxy-ETE + H2O ⇌ 15-epi-lipoxin A4  (endoplasmic reticulum)
   Genes: EPHX2 or EPHX1
   Evidence: PMID 11323741, 9870464, 11323741

77. MAR01008, EC 3.3.2.9, 3.3.2.10
   (5S,6S)-epoxy-(15R)-hydroxy-ETE + H2O ⇌ 15-epi-lipoxin B4  (endoplasmic reticulum)
   Genes: EPHX2 or EPHX1
   Evidence: PMID 11323741, 11323741, 9870464

78. MAR01010, EC 1.13.11.31
   14,15-DiHETE → 15(S)-HPETE  (cytosol)
   Genes: ALOX12
   Evidence: PMID 10224163 Closed in the default model.

79. MAR01013, EC 1.13.11.34
   14,15-DiHETE + 2 H+ + O2 → H2O + lipoxin B4  (cytosol)
   Genes: ALOX5
   Evidence: PMID 9870464, 11323741

80. MAR01014, EC 1.13.11.34
   14,15-DiHETE + 2 H+ + O2 → H2O + lipoxin B4  (nucleus)
   Genes: ALOX5
   Evidence: PMID 9870464, 11323741

81. MAR01029, EC 1.13.11.31
   arachidonate + O2 → 12(S)-HPETE  (cytosol)
   Genes: ALOX12 Closed in the default model.

82. MAR01037, EC 1.13.11.31
   12(S)-HPETE + 2 GSH → 12(S)-HETE + GSSG + H2O  (cytosol)
   Genes: ALOX12

83. MAR01040
   12(S)-HETE + NADP+ → 12-oxoETE + H+ + NADPH  (cytosol)

84. MAR01071, EC 1.14.13.30
   12(S)-HETE + H+ + NADPH + O2 → 12,20-diHETE + H2O + NADP+  (cytosol)
   Genes: CYP4F11 or CYP4F22 or CYP4F2 or CYP4F8 or CYP4F3
   Evidence: PMID 3040745

85. MAR01073, EC 1.13.11.31
   12(S)-HETE + 2 H+ + O2 → 11,12-dihydroxy-(5E,7E,9E,14Z)-eicosatetraenoate + H2O  (cytosol)
   Genes: ALOX12

86. MAR01074, EC 1.3.1.-
   12(S)-HETE + H+ + NADH ⇌ 12-hetre + NAD+  (cytosol)
   Genes: PTGR1 or HSD17B12 or TECRL

87. MAR01075, EC 1.13.11.34
   12(S)-HETE + 2 H+ + O2 → H2O + leukotriene B4  (cytosol)
   Genes: ALOX5
   Evidence: PMID 9837935, 2377602, 10224163

88. MAR01041, EC 5.4.4.-
   12(S)-HPETE ⇌ hepoxilin B3  (cytosol)

89. MAR01042
   H2O + hepoxilin B3 ⇌ trioxilin B3  (cytosol)

90. MAR01043, EC 1.11.1.9
   12(S)-HPETE ⇌ hepoxilin A3  (cytosol)
   Genes: GPX7 or PRDX6 or GPX8 or GPX4 or GPX2 or GPX6 or GPX3 or GPX5 or GPX1
   Evidence: PMID 9837935, 3942774, 2377602, 10224163

91. MAR01050, EC 2.5.1.18
   GSH + hepoxilin A3 ⇌ hepoxilin A3-c  (cytosol)
   Genes: MGST1 or GSTO2 or GSTP1 or MGST2 or GSTT2 or GSTZ1 or GSTT2B or GSTM1 or GSTM5 or GSTM3 or MGST3 or PTGES or GSTO1 or HPGDS or GSTM4 or GSTA4 or GSTA3 or GSTA5 or GSTK1 or GSTM2 or GSTA1 or GSTA2
   Evidence: PMID 9755286

92. MAR01055, EC 3.3.2.9, 3.3.2.10
   H2O + hepoxilin A3 ⇌ trioxilin A3  (cytosol)
   Genes: EPHX2 or EPHX1
   Evidence: PMID 3942774

93. MAR01059, EC 1.14.13.30
   H+ + hepoxilin A3 + NADPH + O2 → 20-OH-hepoxilin A3 + H2O + NADP+  (cytosol)
   Genes: CYP4F11 or CYP4F22 or CYP4F2 or CYP4F8 or CYP4F3
   Evidence: PMID 9837935, 2377602, 10224163

94. MAR01030, EC 1.13.11.31
   arachidonate + O2 → 12(S)-HPETE  (extracellular)
   Genes: ALOX12 Closed in the default model.

95. MAR01045, EC 1.11.1.9
   12(S)-HPETE ⇌ hepoxilin A3  (extracellular)
   Genes: GPX7 or PRDX6 or GPX8 or GPX4 or GPX2 or GPX6 or GPX3 or GPX5 or GPX1
   Evidence: PMID 9837935, 3942774, 2377602, 10224163

96. MAR01033, EC 1.13.11.31
   arachidonate + O2 → 12(S)-HPETE  (endoplasmic reticulum)
   Genes: ALOX12

97. MAR01039, EC 1.13.11.31
   12(S)-HPETE + 2 GSH → 12(S)-HETE + GSSG + H2O  (endoplasmic reticulum)
   Genes: ALOX12

98. MAR01072, EC 1.14.13.30
   12(S)-HETE + H+ + NADPH + O2 → 12,20-diHETE + H2O + NADP+  (endoplasmic reticulum)
   Genes: CYP4F11 or CYP4F22 or CYP4F2 or CYP4F8 or CYP4F3
   Evidence: PMID 3040745

99. MAR01077, EC 1.13.11.34
   12(S)-HETE + 2 H+ + O2 → H2O + leukotriene B4  (endoplasmic reticulum)
   Genes: ALOX5
   Evidence: PMID 9837935, 2377602, 10224163

100. MAR01049, EC 1.11.1.9
   12(S)-HPETE ⇌ hepoxilin A3  (endoplasmic reticulum)
   Genes: GPX7 or PRDX6 or GPX8 or GPX4 or GPX2 or GPX6 or GPX3 or GPX5 or GPX1
   Evidence: PMID 9837935, 3942774, 2377602, 10224163

101. MAR01057, EC 3.3.2.9, 3.3.2.10
   H2O + hepoxilin A3 ⇌ trioxilin A3  (endoplasmic reticulum)
   Genes: EPHX2 or EPHX1
   Evidence: PMID 3942774

102. MAR01061, EC 1.14.13.30
   H+ + hepoxilin A3 + NADPH + O2 → 20-OH-hepoxilin A3 + H2O + NADP+  (endoplasmic reticulum)
   Genes: CYP4F11 or CYP4F22 or CYP4F2 or CYP4F8 or CYP4F3
   Evidence: PMID 9837935, 2377602, 10224163

103. MAR01062, EC 1.13.11.31
   arachidonate + O2 → 8(S)-HPETE  (cytosol)
   Genes: ALOX12

104. MAR01063, EC 1.13.11.31
   8(S)-HPETE + 2 GSH → 8(S)-HETE + GSSG + H2O  (cytosol)
   Genes: ALOX12

105. MAR01064, EC 1.13.11.31
   arachidonate + O2 → (11R)-HPETE  (cytosol)
   Genes: ALOX12

106. MAR03015, EC 3.1.2.2, 3.1.2.22
   arachidonyl-CoA + H2O → arachidonate + CoA + H+  (peroxisome)
   Genes: ACOT7 or ACOT2 or PPT1 or BAAT or ACOT4 or ACOT1 or ACOT6 or PPT2 or EGFL8
   Evidence: PMID 10092594, 6151837 Closed in the default model.

107. MAR00987, EC 1.13.11.33
   arachidonate + O2 → 15(S)-HPETE  (peroxisome)
   Genes: ALOX15 or ALOX15B

108. MAR01018, EC 1.13.11.34
   15(S)-HPETE + O2 → 5,6-epoxytetraene + H2O2  (peroxisome)
   Genes: ALOX5
   Evidence: PMID 9870464, 11323741

109. MAR01023, EC 3.3.2.9, 3.3.2.10
   5,6-epoxytetraene + H2O ⇌ lipoxin B4  (peroxisome)
   Genes: EPHX2 or EPHX1
   Evidence: PMID 11323741, 9870464

110. MAR01028, EC 3.3.2.9, 3.3.2.10
   5,6-epoxytetraene + H2O ⇌ lipoxin A4  (peroxisome)
   Genes: EPHX2 or EPHX1
   Evidence: PMID 9870464, 11323741

111. MAR00996, EC 1.14.99.1
   arachidonate + H+ + NADPH + O2 → 15(R)-HETE + H2O + NADP+  (peroxisome)
   Genes: PTGS2 or PTGS1

112. MAR00999, EC 1.13.11.34
   15(R)-HETE + O2 → (5S,6S)-epoxy-(15R)-hydroxy-ETE + H2O  (peroxisome)
   Genes: ALOX5
   Evidence: PMID 11323741, 11323741, 9870464

113. MAR01003, EC 3.3.2.9, 3.3.2.10
   (5S,6S)-epoxy-(15R)-hydroxy-ETE + H2O ⇌ 15-epi-lipoxin A4  (peroxisome)
   Genes: EPHX2 or EPHX1
   Evidence: PMID 11323741, 9870464, 11323741

114. MAR01007, EC 3.3.2.9, 3.3.2.10
   (5S,6S)-epoxy-(15R)-hydroxy-ETE + H2O ⇌ 15-epi-lipoxin B4  (peroxisome)
   Genes: EPHX2 or EPHX1
   Evidence: PMID 11323741, 11323741, 9870464

115. MAR01034, EC 1.13.11.31
   arachidonate + O2 → 12(S)-HPETE  (peroxisome)
   Genes: ALOX12

116. MAR01048, EC 1.11.1.9
   12(S)-HPETE ⇌ hepoxilin A3  (peroxisome)
   Genes: GPX7 or PRDX6 or GPX8 or GPX4 or GPX2 or GPX6 or GPX3 or GPX5 or GPX1
   Evidence: PMID 9837935, 3942774, 2377602, 10224163

117. MAR01054, EC 2.5.1.18
   GSH + hepoxilin A3 ⇌ hepoxilin A3-c  (peroxisome)
   Genes: MGST1 or GSTO2 or GSTP1 or MGST2 or GSTT2 or GSTZ1 or GSTT2B or GSTM1 or GSTM5 or GSTM3 or MGST3 or PTGES or GSTO1 or HPGDS or GSTM4 or GSTA4 or GSTA3 or GSTA5 or GSTK1 or GSTM2 or GSTA1 or GSTA2
   Evidence: PMID 9755286

118. MAR01058, EC 3.3.2.9, 3.3.2.10
   H2O + hepoxilin A3 ⇌ trioxilin A3  (peroxisome)
   Genes: EPHX2 or EPHX1
   Evidence: PMID 3942774